One subsystem of KBase model GCF_000186345.1, a genome-scale metabolic model of Isosphaera pallida ATCC 43644: 20 reactions and 28 genes.
The model file names no subsystems; reactions are grouped by the subsystem or pathway that their identifiers have in BiGG, VMH, KEGG or MetaCyc, so a group may be only a fragment of its pathway.

reaction | equation | compartment | EC | gene rule | PMID
ATP:oxaloacetate carboxy-lyase (transphosphorylating;phosphoenolpyruvate-forming) | ATP + Oxaloacetate -> ADP + CO2 + Phosphoenolpyruvate | cytosol | 4.1.1.49 | ISOP_RS20035 | -
ATP:pyruvate 2-O-phosphotransferase | ATP + Pyruvate <-> ADP + Phosphoenolpyruvate + H+ | cytosol | 2.7.1.40 | ISOP_RS20005 | -
2-phospho-D-glycerate hydro-lyase (phosphoenolpyruvate-forming) | 2-Phospho-D-glycerate <-> H2O + Phosphoenolpyruvate | cytosol | 4.2.1.11 | ISOP_RS09260 | -
D-Glyceraldehyde-3-phosphate:NAD+ oxidoreductase(phosphorylating) | NAD + Phosphate + Glyceraldehyde3-phosphate <-> NADH + H+ + 1,3-Bisphospho-D-glycerate | cytosol | 1.2.1.12, 1.2.1.59 | ISOP_RS18805 | -
ATP:3-phospho-D-glycerate 1-phosphotransferase | ATP + 3-Phosphoglycerate <-> ADP + 1,3-Bisphospho-D-glycerate | cytosol | 2.7.2.3 | ISOP_RS18800 | -
(S)-Lactate:NAD+ oxidoreductase | NAD + L-Lactate <-> NADH + Pyruvate + H+ | cytosol | 1.1.1.27 | ISOP_RS08735 | -
pyruvate:thiamin diphosphate acetaldehydetransferase (decarboxylating) | Pyruvate + TPP + H+ -> CO2 + 2-Hydroxyethyl-ThPP | cytosol | 1.2.4.1, 2.2.1.6, 4.1.1.1 | (ISOP_RS01530 and ISOP_RS04950 and ISOP_RS13890) or (ISOP_RS04470 and ISOP_RS04465) | -
2-(alpha-Hydroxyethyl)thiamine diphosphate:lipoamide | Lipoamide + 2-Hydroxyethyl-ThPP <-> TPP + S-Acetyldihydrolipoamide | cytosol | 1.2.4.1 | ISOP_RS04470 and ISOP_RS04465 | -
acetyl-CoA:enzyme N6-(dihydrolipoyl)lysine S-acetyltransferase | Acetyl-CoA + Dihydrolipoamide <-> CoA + S-Acetyldihydrolipoamide | cytosol | 2.3.1.12 | ISOP_RS04475 | -
D-glyceraldehyde-3-phosphate aldose-ketose-isomerase | Glyceraldehyde3-phosphate <-> Glycerone-phosphate | cytosol | 5.3.1.1 | ISOP_RS10105 | -
glycogen synthase (ADPGlc) | ADPglucose + glycogen(n-1) <-> ADP + Glycogen | cytosol | 2.4.1.21 | ISOP_RS10720 | -
2-Phospho-D-glycerate 2,3-phosphomutase | 2-Phospho-D-glycerate <-> 3-Phosphoglycerate | cytosol | 5.4.2.1, 5.4.2.11, 5.4.2.12 | ISOP_RS09270 and ISOP_RS07100 and ISOP_RS12890 | -
Ethanol:NAD+ oxidoreductase | NAD + Ethanol <-> NADH + H+ + Acetaldehyde | cytosol | 1.1.1.1, 1.1.1.71 | ISOP_RS04990 and ISOP_RS11585 and ISOP_RS02240 | -
Acetaldehyde:NAD+ oxidoreductase | H2O + NAD + Acetaldehyde -> NADH + Acetate + 2 H+ | cytosol | 1.2.1.3, 1.2.1.5 | ISOP_RS02245 and ISOP_RS06855 and ISOP_RS03600 | -
Acetate:CoA ligase (AMP-forming) | ATP + CoA + Acetate <-> PPi + AMP + Acetyl-CoA + H+ | cytosol | 6.2.1.1 | ISOP_RS14115 | -
alpha-D-Glucose 6-phosphate ketol-isomerase | D-glucose-6-phosphate <-> beta-D-Glucose 6-phosphate | cytosol | 5.1.3.15, 5.3.1.9 | ISOP_RS13985 | -
beta-D-Glucose 6-phosphate ketol-isomerase | beta-D-Glucose 6-phosphate <-> D-fructose-6-phosphate | cytosol | 5.3.1.9 | ISOP_RS13985 | -
ATP:beta-D-glucose 6-phosphotransferase | ATP + beta-D-Glucose <-> ADP + H+ + beta-D-Glucose 6-phosphate | cytosol | 2.7.1.1, 2.7.1.2 | ISOP_RS03950 and ISOP_RS04400 | -
D-glucose 1-epimerase | D-Glucose <-> beta-D-Glucose | cytosol | 5.1.3.3 | ISOP_RS03930 | -
alpha-D-Glucose 1-phosphate 1,6-phosphomutase | D-glucose-6-phosphate -> Glucose-1-phosphate | cytosol | 5.4.2.2, 5.4.2.5 | - | -

Genes: ISOP_RS20035, ISOP_RS04470, ISOP_RS04465, ISOP_RS20005, ISOP_RS18805, ISOP_RS02245, ISOP_RS06855, ISOP_RS03600, ISOP_RS13985, ISOP_RS08735, ISOP_RS10105, ISOP_RS10720, ISOP_RS04475, ISOP_RS03950, ISOP_RS04400, ISOP_RS18800, ISOP_RS09270, ISOP_RS07100, ISOP_RS12890, ISOP_RS04990, ISOP_RS11585, ISOP_RS02240, ISOP_RS01530, ISOP_RS04950, ISOP_RS13890, ISOP_RS09260, ISOP_RS14115, ISOP_RS03930

Subsystem: Glycolysis / Gluconeogenesis